De Novo Triacylglycerol Biosynthesis TG(16:0/22:5(4Z,7Z,10Z,13Z,16Z)/22:2(13Z,16Z)) (SMP0018086, PW018961)

Organism: Homo sapiens
Category: Metabolic

Summary:
A triglyceride (TG, triacylglycerol, TAG, or triacylglyceride) is an ester derived from glycerol and three fatty acids. Triglycerides are the main constituents of body fat in humans and other animals, as well as vegetable fat. They are also present in the blood to enable the bidirectional transference of adipose fat and blood glucose from the liver, and are a major component of human skin oils. (Wikipedia) De novo biosynthesis of triglycerides is also known as the phosphatidic acid pathway, and it is mainly associated with the liver and adipose tissue. All membrane-localized enzymes are coloured dark green in the image. First, dihydroxyacetone phosphate (or glycerone phosphate) from glycolysis is used by the cytosolic enzyme glycerol-3-phosphate dehydrogenase [NAD(+)] to synthesize sn-glycerol 3-phosphate. Second, the mitochondrial outer membrane enzyme glycerol-3-phosphate acyltransferase esterifies an acyl-group to the sn-1 position of sn-glycerol 3-phosphate to form 1-acyl-sn-glycerol 3-phosphate (lysophosphatidic acid or LPA). The next three steps are localized to the endoplasmic reticulum membrane. The enzyme 1-acyl-sn-glycerol-3-phosphate acyltransferase converts LPA into phosphatidic acid (1,2-diacyl-sn-glycerol 3-phosphate) by esterifying an acyl-group to the sn-2 position of the glycerol backbone. Next, magnesium-dependent phosphatidate phosphatase catalyzes the conversion of phosphatidic acid into diacylglycerol. Last, the enzyme diacylglycerol O-acyltransferase synthesizes triacylglycerol from diacylglycerol and a fatty acyl-CoA.

Reactions:
1. NADH + Dihydroxyacetone phosphate + Hydrogen Ion => NAD + Glycerol 3-phosphate; catalyst: Glycerol-3-phosphate dehydrogenase [NAD(+)], cytoplasmic (GPD1)
2. Palmityl-CoA + Glycerol 3-phosphate => Coenzyme A + LPA(16:0/0:0); catalyst: Glycerol-3-phosphate acyltransferase 1, mitochondrial (GPAM)
3. Osbondoyl-CoA + LPA(16:0/0:0) => Coenzyme A + PA(16:0/22:5(4Z,7Z,10Z,13Z,16Z)); catalyst: 1-acyl-sn-glycerol-3-phosphate acyltransferase alpha (AGPAT1)
4. Water + PA(16:0/22:5(4Z,7Z,10Z,13Z,16Z)) => DG(16:0/22:5(4Z,7Z,10Z,13Z,16Z)/0:0) + Phosphate; catalyst: Phosphatidate phosphatase LPIN1 (LPIN1)
5. DG(16:0/22:5(4Z,7Z,10Z,13Z,16Z)/0:0) + Docosadienoyl-CoA => Coenzyme A + TG(16:0/22:5(4Z,7Z,10Z,13Z,16Z)/22:2(13Z,16Z)); catalyst: Diacylglycerol O-acyltransferase 1 (DGAT1)

Linked pathways:
Glycolysis via Dihydroxyacetone phosphate

Proteins:
Glycerol-3-phosphate acyltransferase 1, mitochondrial (GPAM, Q9HCL2); Glycerol-3-phosphate dehydrogenase [NAD(+)], cytoplasmic (GPD1, P21695); 1-acyl-sn-glycerol-3-phosphate acyltransferase alpha (AGPAT1, Q99943); Diacylglycerol O-acyltransferase 1 (DGAT1, O75907); Phosphatidate phosphatase LPIN1 (LPIN1, Q14693)

Metabolites:
Coenzyme A; DG(16:0/22:5(4Z,7Z,10Z,13Z,16Z)/0:0); Dihydroxyacetone phosphate; Docosadienoyl-CoA; Glycerol 3-phosphate; Hydrogen Ion; LPA(16:0/0:0); NAD; NADH; Osbondoyl-CoA; PA(16:0/22:5(4Z,7Z,10Z,13Z,16Z)); Palmityl-CoA; Phosphate; TG(16:0/22:5(4Z,7Z,10Z,13Z,16Z)/22:2(13Z,16Z)); Water

References:
PMID 18238778, PMID 21873652, PMID 16214399, PMID 8944226, PMID 24549054, PMID 7772607, PMID 14702039, PMID 17974005